G_Transport, chloroplast in an organism or community that the file does not name (part 2 of 2)
Subsystem of redball (asaldivar93/haematococcus_lacustris), a genome-scale metabolic model of an organism or community that the file does not name. It holds 120 reactions and 327 genes.

- L-Glutamate [chloroplast] + H+ [chloroplast] => L-Glutamate [cytoplasm] + H+ [cytoplasm]. Amino acid transporter (glu-L), chloroplast, encoded by KAJ9522608.1 or KAJ9523204.1.
- Glycerol 3-phosphate [chloroplast] => Glycerol 3-phosphate [cytoplasm]. glycerol 3-phosphate transport (chloroplast), encoded by KAJ9518672.1 or KAJ9532111.1 or KAJ9533333.1.
- Glycolate [cytoplasm] <=> Glycolate [chloroplast]. glycolate transport, chloroplast, encoded by KAJ9504987.1 or KAJ9507331.1 or KAJ9507664.1 or KAJ9517931.1 or KAJ9518620.1 or KAJ9518632.1 or KAJ9518990.1 or KAJ9518999.1 or KAJ9519001.1 or KAJ9525083.1 or KAJ9532650.1 or KAJ9533168.1 or KAJ9533298.1.
- Glycerol [cytoplasm] + H+ [cytoplasm] <=> Glycerol [chloroplast] + H+ [chloroplast]. Glycerol:H+ symporter, chloroplast, no gene assigned.
- Glycine [cytoplasm] + Sodium [cytoplasm] <=> Glycine [chloroplast] + Sodium [chloroplast]. Neutral amino acid transporter (gly), chloroplast, encoded by KAJ9521884.1.
- Glycine [cytoplasm] + H+ [cytoplasm] <=> Glycine [chloroplast] + H+ [chloroplast]. Amino acid transporter (gly), chloroplast, encoded by KAJ9511687.1 or KAJ9511784.1 or KAJ9514374.1 or KAJ9514573.1 or KAJ9514583.1 or KAJ9514584.1 or KAJ9514739.1 or KAJ9514753.1 or KAJ9514813.1 or KAJ9514831.1 or KAJ9530705.1 or KAJ9530885.1.
- Geranyl diphosphate [chloroplast] <=> Geranyl diphosphate [cytoplasm]. geranyl pyrophosphate transport, no gene assigned.
- H2O [cytoplasm] <=> H2O [chloroplast]. H2O transport, chloroplast, encoded by KAJ9505628.1 or KAJ9506812.1 or KAJ9512728.1 or KAJ9512918.1 or KAJ9513200.1.
- H2 [cytoplasm] <=> H2 [chloroplast]. hydrogen transport, chloroplast, no gene assigned.
- H+ [cytoplasm] + Bicarbonate [cytoplasm] => H+ [chloroplast] + Bicarbonate [chloroplast]. hco3 transport, chloroplast, no gene assigned.
- L-Homocysteine [cytoplasm] <=> L-Homocysteine [chloroplast]. homocysteine transport, chloropalst, encoded by KAJ9518670.1 or KAJ9518952.1 or KAJ9534525.1 or KAJ9505495.1 or KAJ9509264.1 or KAJ9510888.1 or KAJ9512755.1 or KAJ9512900.1 or KAJ9513173.1 or KAJ9515493.1 or KAJ9515633.1 or KAJ9516828.1 or KAJ9516890.1 or KAJ9519035.1 or KAJ9525237.1 or KAJ9526466.1 or KAJ9526898.1 or KAJ9527983.1 or KAJ9528236.1 or KAJ9528890.1 or KAJ9533568.1 or KAJ9533698.1 or KAJ9533938.1 or KAJ9511687.1 or KAJ9511784.1 or KAJ9514583.1 or KAJ9514584.1 or KAJ9514739.1 or KAJ9514753.1 or KAJ9514813.1 or KAJ9514831.1 or KAJ9530705.1 or KAJ9530885.1 or KAJ9508336.1 or KAJ9508338.1 or KAJ9509514.1 or KAJ9510509.1 or KAJ9510516.1 or KAJ9510650.1 or KAJ9510651.1 or KAJ9515463.1 or KAJ9515618.1 or KAJ9526336.1 or KAJ9526631.1 or KAJ9526866.1 or KAJ9526875.1 or KAJ9527058.1 or KAJ9527211.1 or KAJ9529559.1 or KAJ9530200.1 or KAJ9534425.1 or KAJ9534562.1 or KAJ9514573.1 or KAJ9531954.1 or KAJ9533472.1 or KAJ9533869.1 or KAJ9509264.1 or KAJ9510888.1 or KAJ9512755.1 or KAJ9512900.1 or KAJ9513173.1 or KAJ9515493.1 or KAJ9515633.1 or KAJ9516828.1 or KAJ9516890.1 or KAJ9519035.1 or KAJ9521664.1 or KAJ9521856.1 or KAJ9525237.1 or KAJ9526466.1 or KAJ9526898.1 or KAJ9527983.1 or KAJ9528236.1 or KAJ9528890.1 or KAJ9532935.1 or KAJ9533568.1 or KAJ9533698.1 or KAJ9533938.1 or KAJ9505681.1 or KAJ9506479.1 or KAJ9513668.1 or KAJ9513818.1 or KAJ9513972.1 or KAJ9520432.1 or KAJ9520741.1 or KAJ9520877.1 or KAJ9520988.1 or KAJ9521282.1 or KAJ9521877.1 or KAJ9523437.1 or KAJ9524041.1 or KAJ9527727.1 or KAJ9528407.1 or KAJ9528604.1 or KAJ9529393.1 or KAJ9532042.1 or KAJ9532323.1 or KAJ9532513.1 or KAJ9533280.1 or KAJ9533607.1 or KAJ9533793.1 or KAJ9522579.1 or KAJ9522838.1 or KAJ9506744.1 or KAJ9525871.1 or KAJ9526400.1 or KAJ9527625.1 or KAJ9507003.1 or KAJ9524407.1 or KAJ9524510.1.
- Homogentisate [cytoplasm] <=> Homogentisate [chloroplast]. homogentisate transport, no gene assigned.
- H+ [cytoplasm] + L-Histidine [cytoplasm] <=> H+ [chloroplast] + L-Histidine [chloroplast]. Amino acid transporter (his-L), chloroplast, encoded by KAJ9511687.1 or KAJ9511784.1 or KAJ9514374.1 or KAJ9514573.1 or KAJ9514583.1 or KAJ9514584.1 or KAJ9514739.1 or KAJ9514753.1 or KAJ9514813.1 or KAJ9514831.1 or KAJ9530705.1 or KAJ9530885.1.
- H+ [cytoplasm] + L-Isoleucine [cytoplasm] <=> H+ [chloroplast] + L-Isoleucine [chloroplast]. Vacuolar amino acid transporter (ile-L), chloroplast, encoded by KAJ9507695.1 or KAJ9508016.1.
- IMP [cytoplasm] <=> IMP [chloroplast]. IMP transport, chloroplast, no gene assigned.
- Isopentenyl diphosphate [chloroplast] <=> Isopentenyl diphosphate [cytoplasm]. isopentenyl-diphosphate transport, no gene assigned.
- H+ [cytoplasm] + L-Leucine [cytoplasm] <=> H+ [chloroplast] + L-Leucine [chloroplast]. Vacuolar amino acid transporter (leu-L), chloroplast, encoded by KAJ9507695.1 or KAJ9508016.1.
- linoleic acid (all cis C18:2) n-6 [cytoplasm] <=> linoleic acid (all cis C18:2) n-6 [chloroplast]. linoleic acid transport, chloroplast, no gene assigned.
- D-Mannose [cytoplasm] <=> D-Mannose [chloroplast]. mannose transport, chloroplast, no gene assigned.
- H+ [cytoplasm] + 5,10-Methenyltetrahydrofolate [cytoplasm] <=> H+ [chloroplast] + 5,10-Methenyltetrahydrofolate [chloroplast]. 5,10-Methenyltetrahydrofolate uptake carrier, chloroplast, encoded by KAJ9521344.1 or KAJ9521914.1 or KAJ9525669.1.
- Magnesium [cytoplasm] <=> Magnesium [chloroplast]. Divalent cation (Mg2+) transport system, chloroplast, no gene assigned.
- ATP [chloroplast] + H2O [chloroplast] + Sodium [chloroplast] => ADP [chloroplast] + H+ [chloroplast] + Sodium [cytoplasm] + Phosphate [chloroplast]. Na+-translocating F-type ATPase, chloroplast (EC 3.6.3.15, 3.6.3.7), encoded by KAJ9513252.1.
- H+ [chloroplast] + Sodium [cytoplasm] <=> H+ [cytoplasm] + Sodium [chloroplast]. Na+/H+ antiporter, chloroplast, encoded by KAJ9534159.1.
- Sodium [cytoplasm] <=> Sodium [chloroplast]. Voltage-sensitive Na+ channel, chloroplast, no gene assigned.
- NADH [cytoplasm] <=> NADH [chloroplast]. nadh transport, chloroplast, encoded by KAJ9505668.1 or KAJ9513652.1 or KAJ9513803.1 or KAJ9513942.1 or KAJ9522814.1 or KAJ9522977.1 or KAJ9523188.1 or KAJ9534461.1.
- NADPH [chloroplast] => NADPH [cytoplasm]. NADPH transport, encoded by KAJ9505367.1 or KAJ9525732.1 or KAJ9504816.1 or KAJ9505729.1 or KAJ9507100.1 or KAJ9507337.1 or KAJ9507543.1 or KAJ9507686.1 or KAJ9507842.1 or KAJ9508004.1 or KAJ9508044.1 or KAJ9508211.1 or KAJ9512623.1 or KAJ9513749.1 or KAJ9514033.1 or KAJ9514446.1 or KAJ9533267.1 or KAJ9533975.1 or KAJ9505495.1 or KAJ9509264.1 or KAJ9510888.1 or KAJ9512755.1 or KAJ9512900.1 or KAJ9513173.1 or KAJ9515493.1 or KAJ9515633.1 or KAJ9516828.1 or KAJ9516890.1 or KAJ9519035.1 or KAJ9525237.1 or KAJ9526466.1 or KAJ9526898.1 or KAJ9527983.1 or KAJ9528236.1 or KAJ9528890.1 or KAJ9533568.1 or KAJ9533698.1 or KAJ9533938.1 or KAJ9525543.1 or KAJ9525879.1 or KAJ9527600.1 or KAJ9505384.1 or KAJ9505452.1 or KAJ9505602.1 or KAJ9508502.1 or KAJ9509228.1 or KAJ9509930.1 or KAJ9521281.1 or KAJ9523873.1 or KAJ9524048.1 or KAJ9524436.1 or KAJ9524924.1 or KAJ9525056.1 or KAJ9525246.1 or KAJ9526336.1 or KAJ9526631.1 or KAJ9527058.1 or KAJ9528985.1 or KAJ9529892.1 or KAJ9531485.1 or KAJ9531626.1 or KAJ9534425.1 or KAJ9534562.1 or KAJ9520138.1 or KAJ9526537.1 or KAJ9527151.1 or KAJ9527457.1 or KAJ9529408.1 or KAJ9530132.1 or KAJ9514563.1 or KAJ9514732.1 or KAJ9514837.1.
- NADP+ [cytoplasm] <=> NADP+ [chloroplast]. NADP transport  by facilitated diffusion, chloroplast, encoded by KAJ9505367.1 or KAJ9525732.1 or KAJ9504816.1 or KAJ9505729.1 or KAJ9507100.1 or KAJ9507337.1 or KAJ9507543.1 or KAJ9507686.1 or KAJ9507842.1 or KAJ9508004.1 or KAJ9508044.1 or KAJ9508211.1 or KAJ9512623.1 or KAJ9513749.1 or KAJ9514033.1 or KAJ9514446.1 or KAJ9533267.1 or KAJ9533975.1 or KAJ9520192.1 or KAJ9525543.1 or KAJ9525879.1 or KAJ9527600.1 or KAJ9520138.1 or KAJ9526537.1 or KAJ9527151.1 or KAJ9527457.1 or KAJ9529408.1 or KAJ9530132.1 or KAJ9531219.1.
- NAD+ [cytoplasm] => NAD+ [chloroplast]. nad transport, chloroplast, encoded by KAJ9505495.1 or KAJ9509264.1 or KAJ9510888.1 or KAJ9512755.1 or KAJ9512900.1 or KAJ9513173.1 or KAJ9515493.1 or KAJ9515633.1 or KAJ9516828.1 or KAJ9516890.1 or KAJ9519035.1 or KAJ9525237.1 or KAJ9526466.1 or KAJ9526898.1 or KAJ9527983.1 or KAJ9528236.1 or KAJ9528890.1 or KAJ9533568.1 or KAJ9533698.1 or KAJ9533938.1.
- H+ [cytoplasm] + Ammonium [cytoplasm] <=> H+ [chloroplast] + Ammonium [chloroplast]. ammonia transport, chloroplast, encoded by KAJ9508617.1 or KAJ9510069.1 or KAJ9510452.1 or KAJ9513091.1 or KAJ9526802.1 or KAJ9526932.1 or KAJ9527697.1.
- Nitrite [cytoplasm] <=> Nitrite [chloroplast]. nitrite transport, chloroplast, encoded by KAJ9531210.1 or KAJ9531497.1 or KAJ9531505.1 or KAJ9531651.1.
- O2 [cytoplasm] <=> O2 [chloroplast]. O2 transport (diffusion), chloroplast, no gene assigned.
- Adenosine 3',5'-bisphosphate [cytoplasm] + 3'-Phosphoadenylyl sulfate [chloroplast] <=> Adenosine 3',5'-bisphosphate [chloroplast] + 3'-Phosphoadenylyl sulfate [cytoplasm]. PAPS:PAP antiporter, chloroplast, encoded by KAJ9505193.1 or KAJ9513783.1 or KAJ9514062.1 or KAJ9505193.1 or KAJ9513783.1 or KAJ9514062.1.
- Phosphoenolpyruvate [cytoplasm] + Phosphate [chloroplast] => Phosphoenolpyruvate [chloroplast] + Phosphate [cytoplasm]. Phosphoenolpyruvate:Pi antiporter, chloroplast, encoded by KAJ9505485.1 or KAJ9506998.1 or KAJ9514089.1 or KAJ9528879.1 or KAJ9528880.1 or KAJ9533122.1 or KAJ9533354.1 or KAJ9533779.1 or KAJ9505485.1 or KAJ9506998.1 or KAJ9514089.1 or KAJ9528879.1 or KAJ9528880.1 or KAJ9533122.1 or KAJ9533354.1 or KAJ9533779.1.
- Protoheme [chloroplast] <=> Protoheme [cytoplasm]. protoheme transport (chloroplast), no gene assigned.
- L-Phenylalanine [cytoplasm] <=> L-Phenylalanine [chloroplast]. phenylalanine transport, chloroplast, no gene assigned.
- Sodium [chloroplast] + Phosphate [chloroplast] => Sodium [cytoplasm] + Phosphate [cytoplasm]. Pi:Na+ symporter, chloroplast, encoded by KAJ9504987.1 or KAJ9507331.1 or KAJ9507664.1 or KAJ9517931.1 or KAJ9518620.1 or KAJ9518632.1 or KAJ9518990.1 or KAJ9518999.1 or KAJ9519001.1 or KAJ9525083.1 or KAJ9532650.1 or KAJ9533168.1 or KAJ9533298.1 or KAJ9504987.1 or KAJ9505596.1 or KAJ9507330.1 or KAJ9507331.1 or KAJ9507664.1 or KAJ9508203.1 or KAJ9516615.1 or KAJ9516754.1 or KAJ9517931.1 or KAJ9518620.1 or KAJ9518632.1 or KAJ9518990.1 or KAJ9518999.1 or KAJ9519001.1 or KAJ9525083.1 or KAJ9532650.1 or KAJ9533168.1 or KAJ9533298.1.
- Palmitoyl-CoA (n-C16:0CoA) [cytoplasm] <=> Palmitoyl-CoA (n-C16:0CoA) [chloroplast]. palmitoyl-CoA transport (chloroplast), encoded by KAJ9515293.1 or KAJ9515388.1 or KAJ9525003.1 or KAJ9525178.1 or KAJ9525924.1 or KAJ9527521.1 or KAJ9523820.1 or KAJ9524012.1 or KAJ9505384.1 or KAJ9505452.1 or KAJ9505602.1 or KAJ9508502.1 or KAJ9509228.1 or KAJ9509930.1 or KAJ9521281.1 or KAJ9523873.1 or KAJ9524048.1 or KAJ9524436.1 or KAJ9524924.1 or KAJ9525056.1 or KAJ9525246.1 or KAJ9526336.1 or KAJ9526631.1 or KAJ9527058.1 or KAJ9528985.1 or KAJ9529892.1 or KAJ9531485.1 or KAJ9531626.1 or KAJ9534425.1 or KAJ9534562.1 or KAJ9514563.1 or KAJ9514732.1 or KAJ9514837.1.
- Propionate (n-C3:0) [cytoplasm] <=> Propionate (n-C3:0) [chloroplast]. propanoate transport, chloroplast, no gene assigned.
- Propanoyl-CoA [cytoplasm] <=> Propanoyl-CoA [chloroplast]. propanoyl-CoA transport, chloroplast, encoded by KAJ9505367.1 or KAJ9525732.1 or KAJ9529086.1 or KAJ9529407.1 or KAJ9530133.1 or KAJ9515582.1 or KAJ9505384.1 or KAJ9505452.1 or KAJ9505602.1 or KAJ9508502.1 or KAJ9509228.1 or KAJ9509930.1 or KAJ9521281.1 or KAJ9523873.1 or KAJ9524048.1 or KAJ9524436.1 or KAJ9524924.1 or KAJ9525056.1 or KAJ9525246.1 or KAJ9526336.1 or KAJ9526631.1 or KAJ9527058.1 or KAJ9528985.1 or KAJ9529892.1 or KAJ9531485.1 or KAJ9531626.1 or KAJ9534425.1 or KAJ9534562.1 or KAJ9514563.1 or KAJ9514732.1 or KAJ9514837.1.
- Prephenate [cytoplasm] <=> Prephenate [chloroplast]. prephenate transport, chloroplast, encoded by KAJ9508617.1 or KAJ9510069.1 or KAJ9510452.1 or KAJ9512545.1 or KAJ9513091.1 or KAJ9513269.1 or KAJ9513965.1 or KAJ9526802.1 or KAJ9526932.1 or KAJ9527697.1 or KAJ9534525.1 or KAJ9505495.1 or KAJ9509264.1 or KAJ9510888.1 or KAJ9512755.1 or KAJ9512900.1 or KAJ9513173.1 or KAJ9515493.1 or KAJ9515633.1 or KAJ9516828.1 or KAJ9516890.1 or KAJ9519035.1 or KAJ9525237.1 or KAJ9526466.1 or KAJ9526898.1 or KAJ9527983.1 or KAJ9528236.1 or KAJ9528890.1 or KAJ9533568.1 or KAJ9533698.1 or KAJ9533938.1 or KAJ9511687.1 or KAJ9511784.1 or KAJ9514583.1 or KAJ9514584.1 or KAJ9514739.1 or KAJ9514753.1 or KAJ9514813.1 or KAJ9514831.1 or KAJ9530705.1 or KAJ9530885.1 or KAJ9508336.1 or KAJ9508338.1 or KAJ9509514.1 or KAJ9510509.1 or KAJ9510516.1 or KAJ9510650.1 or KAJ9510651.1 or KAJ9515463.1 or KAJ9515618.1 or KAJ9526336.1 or KAJ9526631.1 or KAJ9526866.1 or KAJ9526875.1 or KAJ9527058.1 or KAJ9527211.1 or KAJ9529559.1 or KAJ9530200.1 or KAJ9534425.1 or KAJ9534562.1 or KAJ9514573.1 or KAJ9533067.1 or KAJ9533825.1 or KAJ9531954.1 or KAJ9533472.1 or KAJ9533869.1 or KAJ9509264.1 or KAJ9510888.1 or KAJ9512755.1 or KAJ9512900.1 or KAJ9513173.1 or KAJ9515493.1 or KAJ9515633.1 or KAJ9516828.1 or KAJ9516890.1 or KAJ9519035.1 or KAJ9521664.1 or KAJ9521856.1 or KAJ9525237.1 or KAJ9526466.1 or KAJ9526898.1 or KAJ9527983.1 or KAJ9528236.1 or KAJ9528890.1 or KAJ9532935.1 or KAJ9533568.1 or KAJ9533698.1 or KAJ9533938.1 or KAJ9522579.1 or KAJ9522838.1 or KAJ9506744.1 or KAJ9525871.1 or KAJ9526400.1 or KAJ9527625.1 or KAJ9507003.1 or KAJ9524407.1 or KAJ9524510.1.
- H+ [chloroplast] + Diphosphate [chloroplast] => Diphosphate [cytoplasm]. PPI chloroplast transport, encoded by KAJ9504987.1 or KAJ9507331.1 or KAJ9507664.1 or KAJ9517931.1 or KAJ9518620.1 or KAJ9518632.1 or KAJ9518990.1 or KAJ9518999.1 or KAJ9519001.1 or KAJ9525083.1 or KAJ9532650.1 or KAJ9533168.1 or KAJ9533298.1 or KAJ9520192.1.
- H+ [chloroplast] + Putrescine [cytoplasm] <=> H+ [cytoplasm] + Putrescine [chloroplast]. putrecine:proton antiporter (reversible), chloroplast, encoded by KAJ9522579.1 or KAJ9522838.1 or KAJ9526700.1.
- Pyruvate [cytoplasm] <=> Pyruvate [chloroplast]. pyruvate transport by free diffusion, chloroplast, no gene assigned.
- alpha-D-Ribose 5-phosphate [cytoplasm] <=> alpha-D-Ribose 5-phosphate [chloroplast]. Ribose 5-phosphate exchange, chloroplast, encoded by KAJ9515293.1 or KAJ9515388.1 or KAJ9504987.1 or KAJ9507331.1 or KAJ9507664.1 or KAJ9517931.1 or KAJ9518620.1 or KAJ9518632.1 or KAJ9518990.1 or KAJ9518999.1 or KAJ9519001.1 or KAJ9525083.1 or KAJ9532650.1 or KAJ9533168.1 or KAJ9533298.1.
- Riboflavin [cytoplasm] <=> Riboflavin [chloroplast]. riboflavin transport, chloroplast, no gene assigned.
- Sodium [cytoplasm] + L-Serine [cytoplasm] <=> Sodium [chloroplast] + L-Serine [chloroplast]. Neutral amino acid transporter (ser-L), chloroplast, encoded by KAJ9521884.1.
- H+ [cytoplasm] + L-Serine [cytoplasm] <=> H+ [chloroplast] + L-Serine [chloroplast]. Amino acid transporter (ser-L), chloroplast, encoded by KAJ9511687.1 or KAJ9511784.1 or KAJ9514374.1 or KAJ9514573.1 or KAJ9514583.1 or KAJ9514584.1 or KAJ9514739.1 or KAJ9514753.1 or KAJ9514813.1 or KAJ9514831.1 or KAJ9530705.1 or KAJ9530885.1.
- HSO3 [cytoplasm] <=> HSO3 [chloroplast]. sulfite tranport, chloroplast, encoded by KAJ9534159.1 or KAJ9511718.1 or KAJ9511775.1 or KAJ9512749.1 or KAJ9512909.1 or KAJ9513181.1 or KAJ9513704.1 or KAJ9513842.1 or KAJ9513996.1 or KAJ9518541.1 or KAJ9527206.1 or KAJ9524742.1 or KAJ9526611.1 or KAJ9533067.1 or KAJ9533825.1 or KAJ9514549.1 or KAJ9514721.1 or KAJ9514844.1 or KAJ9505729.1 or KAJ9507100.1 or KAJ9507337.1 or KAJ9507543.1 or KAJ9507686.1 or KAJ9507842.1 or KAJ9508004.1 or KAJ9508044.1 or KAJ9508211.1 or KAJ9512623.1 or KAJ9513749.1 or KAJ9514033.1 or KAJ9514446.1 or KAJ9505668.1 or KAJ9513652.1 or KAJ9513803.1 or KAJ9513942.1 or KAJ9522814.1 or KAJ9522977.1 or KAJ9523188.1 or KAJ9534461.1.
- Sulfoquinovosyldiacylglycerol (1-(11Z)-octadecenoyl,2-hexadecanoyl, 18:1(11Z)/16:0) [chloroplast] <=> Sulfoquinovosyldiacylglycerol (1-(11Z)-octadecenoyl,2-hexadecanoyl, 18:1(11Z)/16:0) [cytoplasm]. sulfolipid transport (18:1(11Z)/16:0), encoded by KAJ9505367.1 or KAJ9525732.1 or KAJ9516559.1 or KAJ9505384.1 or KAJ9505452.1 or KAJ9505602.1 or KAJ9508502.1 or KAJ9509228.1 or KAJ9509930.1 or KAJ9521281.1 or KAJ9523873.1 or KAJ9524048.1 or KAJ9524436.1 or KAJ9524924.1 or KAJ9525056.1 or KAJ9525246.1 or KAJ9526336.1 or KAJ9526631.1 or KAJ9527058.1 or KAJ9528985.1 or KAJ9529892.1 or KAJ9531485.1 or KAJ9531626.1 or KAJ9534425.1 or KAJ9534562.1.
- Sulfoquinovosyldiacylglycerol (1-(9Z)-octadecenoyl,2-hexadecanoyl, 18:1(9Z)/16:0) [chloroplast] <=> Sulfoquinovosyldiacylglycerol (1-(9Z)-octadecenoyl,2-hexadecanoyl, 18:1(9Z)/16:0) [cytoplasm]. sulfolipid transport (18:1(9Z)/16:0), encoded by KAJ9508864.1 or KAJ9509779.1 or KAJ9510268.1 or KAJ9513723.1 or KAJ9513854.1 or KAJ9514020.1 or KAJ9517176.1 or KAJ9517243.1 or KAJ9517415.1 or KAJ9518299.1 or KAJ9518689.1 or KAJ9521589.1 or KAJ9521732.1 or KAJ9521814.1 or KAJ9526738.1 or KAJ9527001.1 or KAJ9527606.1 or KAJ9530098.1 or KAJ9530309.1.
- Fumarate [chloroplast] + Succinate [cytoplasm] <=> Fumarate [cytoplasm] + Succinate [chloroplast]. succinate-fumarate antiport, chloroplast, no gene assigned.
- Sodium [cytoplasm] + L-Threonine [cytoplasm] <=> Sodium [chloroplast] + L-Threonine [chloroplast]. Neutral amino acid transporter (thr-L), chloroplast, encoded by KAJ9521884.1.
- H+ [cytoplasm] + L-Threonine [cytoplasm] <=> H+ [chloroplast] + L-Threonine [chloroplast]. Amino acid transporter (thr-L), chloroplast, encoded by KAJ9511687.1 or KAJ9511784.1 or KAJ9514374.1 or KAJ9514573.1 or KAJ9514583.1 or KAJ9514584.1 or KAJ9514739.1 or KAJ9514753.1 or KAJ9514813.1 or KAJ9514831.1 or KAJ9530705.1 or KAJ9530885.1.
- H+ [cytoplasm] + L-Tryptophan [cytoplasm] <=> H+ [chloroplast] + L-Tryptophan [chloroplast]. Tryptophan permease, chloroplast, encoded by KAJ9507695.1 or KAJ9508016.1.
- ATP [cytoplasm] + H2O [cytoplasm] + Thiosulfate [cytoplasm] => ADP [cytoplasm] + H+ [cytoplasm] + Phosphate [cytoplasm] + Thiosulfate [chloroplast]. Thiosulfate porter, chloroplast (EC 3.6.3.25), no gene assigned.
- H+ [cytoplasm] + L-Tyrosine [cytoplasm] <=> H+ [chloroplast] + L-Tyrosine [chloroplast]. Tyrosine permease, chloroplast, encoded by KAJ9507695.1 or KAJ9508016.1.
- UDP [chloroplast] + UDP-glucose [cytoplasm] <=> UDP [cytoplasm] + UDP-glucose [chloroplast]. UDP-glucose antiporter, chloroplast, encoded by KAJ9533492.1 or KAJ9533546.1 or KAJ9533888.1.
- UDP [cytoplasm] <=> H+ [chloroplast] + UDP [chloroplast]. UDP transport viafacilitated diffusion, chloroplast, encoded by KAJ9506687.1 or KAJ9513764.1 or KAJ9513897.1 or KAJ9514046.1 or KAJ9515625.1 or KAJ9521752.1 or KAJ9521828.1 or KAJ9521830.1.
- H+ [cytoplasm] + L-Valine [cytoplasm] <=> H+ [chloroplast] + L-Valine [chloroplast]. Amino acid transporter (val-L), chloroplast, encoded by KAJ9511687.1 or KAJ9511784.1 or KAJ9514374.1 or KAJ9514573.1 or KAJ9514583.1 or KAJ9514584.1 or KAJ9514739.1 or KAJ9514753.1 or KAJ9514813.1 or KAJ9514831.1 or KAJ9530705.1 or KAJ9530885.1.
- alpha-D-glucose [cytoplasm] + H+ [cytoplasm] <=> alpha-D-glucose [chloroplast] + H+ [chloroplast]. The glucose/fructose:H+ symporter, STP13, encoded by KAJ9525732.1 or KAJ9530593.1 or KAJ9516795.1 or KAJ9516919.1 or KAJ9505367.1 or KAJ9525732.1.
- UDP-galactose [cytoplasm] + UMP [chloroplast] <=> UDP-galactose [chloroplast] + UMP [cytoplasm]. UDP-galactose:UMP antiporter, chloroplast, encoded by KAJ9533492.1 or KAJ9533546.1 or KAJ9533888.1.
- UMP [cytoplasm] <=> H+ [chloroplast] + UMP [chloroplast]. UMP transport viafacilitated diffusion, chloroplast, encoded by KAJ9531219.1.